RA12 (SystemsBioinformatics/pub-data): Amino sugar and nucleotide sugar metabolism
Organism: Pseudomonas putida KT2440
28 reactions and 26 genes.

1. chitobiose N-acetylglucosaminohydrolase, EC 3.2.1.52
   H2O + Chitobiose <=> 2 N-Acetyl-D-glucosamine  (system)
   Genes: PP_2145
   Note: Included by getKEGGModelFromOrganism (without HMMs)

2. ATP:N-acetyl-D-glucosamine 1-phosphotransferase, EC 2.7.1.162, 2.7.1.-
   ATP + N-Acetyl-D-glucosamine => ADP + N-Acetyl-alpha-D-glucosamine 1-phosphate  (system)
   Genes: PP_0405
   Note: Included by getKEGGModelFromOrganism (without HMMs)

3. UTP:N-acetyl-alpha-D-glucosamine-1-phosphate uridylyltransferase, EC 2.7.7.23
   UTP + N-Acetyl-alpha-D-glucosamine 1-phosphate <=> Diphosphate + UDP-N-acetyl-alpha-D-glucosamine  (system)
   Genes: PP_5411
   Note: Included by getKEGGModelFromOrganism (without HMMs)

4. UDP-N-acetyl-D-glucosamine 2-epimerase, EC 5.1.3.14
   UDP-N-acetyl-alpha-D-glucosamine <=> UDP-N-acetyl-D-mannosamine  (system)
   Genes: PP_1811
   Note: Included by getKEGGModelFromOrganism (without HMMs)

5. Phosphoenolpyruvate:UDP-N-acetyl-D-glucosamine 1-carboxyvinyl-transferase, EC 2.5.1.7
   UDP-N-acetyl-alpha-D-glucosamine + Phosphoenolpyruvate <=> Orthophosphate + UDP-N-acetyl-3-(1-carboxyvinyl)-D-glucosamine  (system)
   Genes: PP_0964
   Note: Included by getKEGGModelFromOrganism (without HMMs)

6. UDP-N-acetylmuramate:NADP+ oxidoreductase, EC 1.3.1.98
   NAD+ + UDP-N-acetylmuramate <=> NADH + H+ + UDP-N-acetyl-3-(1-carboxyvinyl)-D-glucosamine  (system)
   Genes: PP_1904
   Note: Included by getKEGGModelFromOrganism (without HMMs)

7. UDP-N-acetylmuramate:NADP+ oxidoreductase, EC 1.3.1.98
   NADP+ + UDP-N-acetylmuramate <=> NADPH + H+ + UDP-N-acetyl-3-(1-carboxyvinyl)-D-glucosamine  (system)
   Genes: PP_1904
   Note: Included by getKEGGModelFromOrganism (without HMMs)

8. Acetyl-CoA:D-glucosamine-1-phosphate N-acetyltransferase, EC 2.3.1.157
   Acetyl-CoA + alpha-D-Glucosamine 1-phosphate <=> CoA + N-Acetyl-alpha-D-glucosamine 1-phosphate  (system)
   Genes: PP_5411
   Note: Included by getKEGGModelFromOrganism (without HMMs)

9. UTP:alpha-D-glucose-1-phosphate uridylyltransferase, EC 2.7.7.9, 2.7.7.64
   UTP + D-Glucose 1-phosphate <=> Diphosphate + UDP-glucose  (system)
   Genes: PP_3821
   Note: Included by getKEGGModelFromOrganism (without HMMs)

10. UDP-glucose:NAD+ 6-oxidoreductase, EC 1.1.1.22
   H2O + 2 NAD+ + UDP-glucose <=> 2 NADH + 2 H+ + UDP-glucuronate  (system)
   Genes: PP_2926
   Note: Included by getKEGGModelFromOrganism (without HMMs)

11. UDP-glucose 4-epimerase;, EC 5.1.3.2
   UDP-glucose <=> UDP-alpha-D-galactose  (system)
   Genes: PP_0501 or PP_3129
   Note: Included by getKEGGModelFromOrganism (without HMMs)

12. L-glutamine:D-fructose-6-phosphate isomerase (deaminating);, EC 2.6.1.16
   L-Glutamine + D-Fructose 6-phosphate <=> L-Glutamate + D-Glucosamine 6-phosphate  (system)
   Genes: PP_5409
   Note: Included by getKEGGModelFromOrganism (without HMMs)

13. D-Glucosamine 1-phosphate 1,6-phosphomutase;, EC 5.4.2.10
   alpha-D-Glucosamine 1-phosphate <=> D-Glucosamine 6-phosphate  (system)
   Genes: PP_4716
   Note: Included by getKEGGModelFromOrganism (without HMMs)

14. alpha-D-Glucose 1-phosphate 1,6-phosphomutase, EC 5.4.2.2, 5.4.2.5
   D-Glucose 1-phosphate <=> alpha-D-Glucose 6-phosphate  (system)
   Genes: PP_3578 or PP_1777 or PP_5288
   Note: Included by getKEGGModelFromOrganism (without HMMs)

15. ATP:alpha-D-glucose 6-phosphotransferase, EC 2.7.1.1, 2.7.1.2
   ATP + alpha-D-Glucose <=> ADP + alpha-D-Glucose 6-phosphate  (system)
   Genes: PP_1011
   Note: Included by getKEGGModelFromOrganism (without HMMs)

16. alpha-D-Glucose 6-phosphate ketol-isomerase, EC 5.3.1.9
   alpha-D-Glucose 6-phosphate <=> beta-D-Fructose 6-phosphate  (system)
   Genes: PP_1808 or PP_4701
   Note: Included by getKEGGModelFromOrganism (without HMMs)

17. D-mannose-6-phosphate aldose-ketose-isomerase, EC 5.3.1.8
   D-Mannose 6-phosphate <=> beta-D-Fructose 6-phosphate  (system)
   Genes: PP_1277 or PP_1776
   Note: Included by getKEGGModelFromOrganism (without HMMs)

18. D-mannose 6-phosphate 1,6-phosphomutase, EC 5.4.2.8
   D-Mannose 6-phosphate <=> D-Mannose 1-phosphate  (system)
   Genes: PP_1777 or PP_5288
   Note: Included by getKEGGModelFromOrganism (without HMMs)

19. GTP:alpha-D-mannose-1-phosphate guanylyltransferase, EC 2.7.7.13
   GTP + D-Mannose 1-phosphate <=> Diphosphate + GDP-mannose  (system)
   Genes: PP_1277 or PP_1776
   Note: Included by getKEGGModelFromOrganism (without HMMs)

20. GDP-D-mannose:NAD+ 6-oxidoreductase, EC 1.1.1.132
   H2O + 2 NAD+ + GDP-mannose => 2 NADH + 2 H+ + GDP-D-mannuronate  (system)
   Genes: PP_1288
   Note: Included by getKEGGModelFromOrganism (without HMMs)

21. GDP-alpha-D-mannose 4,6-hydro-lyase (GDP-4-dehydro-alpha-D-rhamnose-forming);, EC 4.2.1.47
   GDP-mannose <=> H2O + GDP-4-dehydro-6-deoxy-D-mannose  (system)
   Genes: PP_1799
   Note: Included by getKEGGModelFromOrganism (without HMMs)

22. GDP-6-deoxy-D-talose:NAD+ 4-oxidoreductase, EC 1.1.1.135, 1.1.1.187
   NADH + H+ + GDP-4-dehydro-6-deoxy-D-mannose => NAD+ + GDP-6-deoxy-D-talose  (system)
   Genes: PP_1800
   Note: Included by getKEGGModelFromOrganism (without HMMs)

23. GDP-6-deoxy-D-talose:NADP+ 4-oxidoreductase, EC 1.1.1.135, 1.1.1.187
   NADPH + H+ + GDP-4-dehydro-6-deoxy-D-mannose => NADP+ + GDP-6-deoxy-D-talose  (system)
   Genes: PP_1800
   Note: Included by getKEGGModelFromOrganism (without HMMs)

24. CDP-4-dehydro-3,6-dideoxy-D-glucose:NAD+ 3-oxydoreductase, EC 1.17.1.1
   NADH + H+ + CDP-4-dehydro-6-deoxy-D-glucose => H2O + NAD+ + CDP-4-dehydro-3,6-dideoxy-D-glucose  (system)
   Genes: PP_5212
   Note: Included by getKEGGModelFromOrganism (without HMMs)

25. CDP-4-dehydro-3,6-dideoxy-D-glucose:NADP+ 3-oxydoreductase, EC 1.17.1.1
   NADPH + H+ + CDP-4-dehydro-6-deoxy-D-glucose => H2O + NADP+ + CDP-4-dehydro-3,6-dideoxy-D-glucose  (system)
   Genes: PP_5212
   Note: Included by getKEGGModelFromOrganism (without HMMs)

26. N-acetyl-D-muramate 6-phosphate phosphohydrolase, EC 3.1.3.105
   H2O + N-Acetylmuramic acid 6-phosphate => Orthophosphate + N-Acetylmuramate  (system)
   Genes: PP_1764
   Note: Included by getKEGGModelFromOrganism (without HMMs)

27. ATP:N-acetyl-D-muramate 1-phosphotransferase, EC 2.7.1.221
   ATP + N-Acetylmuramate <=> ADP + N-Acetylmuramic acid alpha-1-phosphate  (system)
   Genes: PP_0405
   Note: Included by getKEGGModelFromOrganism (without HMMs)

28. UTP:N-acetyl-alpha-D-muramate-1-phosphate uridylyltransferase, EC 2.7.7.99
   UTP + N-Acetylmuramic acid alpha-1-phosphate <=> Diphosphate + UDP-N-acetylmuramate  (system)
   Genes: PP_0406
   Note: Included by getKEGGModelFromOrganism (without HMMs)